Phenylalanine metabolism in Proteus mirabilis WGLW4
Subsystem of AGORA2 Proteus mirabilis WGLW4, a genome-scale metabolic model of Proteus mirabilis WGLW4, version 2.01. It holds 12 reactions and 25 genes.
Reactions are grouped by the subsystem they have in other AGORA2 strains.

1. 3-deoxy-D-arabino-heptulosonate 7-phosphate synthetase (DDPA), EC 4.1.2.15
   D-Erythrose 4-phosphate + H2O + Phosphoenolpyruvate => 2-Dehydro-3-deoxy-D-arabino-heptonate 7-phosphate + phosphate  (cytoplasm)
   Genes: HMPREF1310_RS03795 and (HMPREF1310_RS13530 or HMPREF1310_RS08905 or HMPREF1310_RS12935) and unknown gene
   MetaNetX MNXR1486

2. 3-dehydroquinate synthase (DHQS), EC 4.2.3.4
   2-Dehydro-3-deoxy-D-arabino-heptonate 7-phosphate => 3-Dehydroquinate + phosphate  (cytoplasm)
   Genes: WP_004249857.1 or HMPREF1310_RS01320
   MetaNetX MNXR1594

3. 3-dehydroquinate dehydratase, irreversible (DHQTi), EC 4.2.1.10
   3-Dehydroquinate => 3-Dehydroshikimate + H2O  (cytoplasm)
   Genes: HMPREF1310_RS16240 or WP_004245332.1
   MetaNetX MNXR55233

4. shikimate dehydrogenase (SHK3Dr), EC 1.1.1.25
   3-Dehydroshikimate + H+ + NADPH <=> NADP+ + Shikimate  (cytoplasm)
   Genes: HMPREF1310_RS00035
   MetaNetX MNXR55917

5. shikimate kinase (SHKK), EC 2.7.1.71
   ATP + Shikimate => ADP + H+ + Shikimate 5-phosphate  (cytoplasm)
   Genes: 1125693.3.262_1.peg or 1125693.3.2737_3.peg
   MetaNetX MNXR4842

6. 3-phosphoshikimate 1-carboxyvinyltransferase (PSCVT), EC 2.5.1.19
   Phosphoenolpyruvate + Shikimate 5-phosphate <=> 5-O-(1-Carboxyvinyl)-3-phosphoshikimate + phosphate  (cytoplasm)
   Genes: 1125693.3.2475.peg
   MetaNetX MNXR4464

7. chorismate synthase (CHORS), EC 4.2.3.5
   5-O-(1-Carboxyvinyl)-3-phosphoshikimate => chorismate + phosphate  (cytoplasm)
   Genes: 1125693.3.1342_9.peg
   MetaNetX MNXR1160

8. chorismate mutase (CHORM), EC 5.4.99.5
   chorismate => Prephenate  (cytoplasm)
   Genes: 1125693.3.2714_10_13.peg or 1125693.3.2718_10_23.peg
   MetaNetX MNXR1159

9. L-arogenate:2-oxoglutarate aminotransferase (LARGNAT), EC 2.6.1.57
   L-Arogenate + Oxaloacetate <=> L-aspartate + Prephenate  (cytoplasm)
   Genes: 1125693.3.1155_21.peg or 1125693.3.157_21.peg or 1125693.3.1732_19.peg or 1125693.3.1764_21.peg or 1125693.3.1922_21.peg or 1125693.3.2425_21.peg or 1125693.3.2525_20.peg or 1125693.3.538_16.peg
   MetaNetX MNXR8691

10. prephenate dehydratase (PPNDH), EC 4.2.1.51
   H+ + Prephenate => CO2 + H2O + keto-phenylpyruvate  (cytoplasm)
   Genes: 1125693.3.2714_10_13.peg
   MetaNetX MNXR4404

11. Phenylalanine Transaminase (PHETA1), EC 2.6.1.1, 2.6.1.42, 2.6.1.5, 2.6.1.57, 2.6.1.58, 2.6.1.9
   2-Oxoglutarate + L-phenylalanine <=> L-glutamate + keto-phenylpyruvate  (cytoplasm)
   Genes: 1125693.3.1155_21.peg or 1125693.3.157_21.peg or 1125693.3.1732_19.peg or 1125693.3.1764_21.peg or 1125693.3.1922_21.peg or 1125693.3.2425_21.peg or 1125693.3.2525_20.peg or 1125693.3.538_16.peg
   Rhea 25155; KEGG R00694; MetaNetX MNXR102631

12. L-Phenylalanine Carboxy-Lyase (PHYCBOXL), EC 4.1.1.28, 4.1.1.53
   H+ + L-phenylalanine => CO2 + 2-phenylethanamine  (cytoplasm)
   Genes: WP_004246402.1 or HMPREF1310_RS00385
   Rhea 19720; KEGG R00699; MetaNetX MNXR102650